Pathway: Cobalamin transport and metabolism - Pseudomonas monteilii SB3101
KEGG pathway pmot04980
Organism: Pseudomonas monteilii SB3101 (Prokaryotes > Bacteria > other Gammaproteobacteria > Pseudomonas)
Derived from the reference map by orthology, which does not show that the pathway is active here.
Class: Organismal Systems > Digestive system

## Interactions and regulation (reference wiring, genes placed by orthology)
* Key: -> activation, -| inhibition, => induced expression, =| repressed expression, --- binding, -+- dissociation, ..> indirect effect, -/- lost interaction, ... state change.
* X970_21020 [MMAB] -> Cob(II)alamin (binding/association)

## Genes
* X970_21020: ATP--cobalamin adenosyltransferase [K00798; EC 2.5.1.17]
* metH (X970_07740): B12-dependent methionine synthase [K00548; EC 2.1.1.13]
